# Carbon metabolism - Burkholderia thailandensis MSMB59
KEGG pathway btv01200
Organism: Burkholderia thailandensis MSMB59 (Prokaryotes > Bacteria > Betaproteobacteria > Burkholderia)
The steps and any description are KEGG's general ones. This genome's genes are matched to them by orthology.
Only part of this genome's gene assignments is listed here.
Class: Pathway map

Carbon metabolism is the most basic aspect of life. This map presents an overall view of central carbon metabolism, where the number of carbons is shown for each compound denoted by a circle, excluding a cofactor (CoA, CoM, THF, or THMPT) that is replaced by an asterisk. The map contains carbon utilization pathways of glycolysis (map00010), pentose phosphate pathway (map00030), and citrate cycle (map00020), and six known carbon fixation pathways (map00710 and map00720) as well as some pathways of methane metabolism (map00680). The six carbon fixation pathways are: (1) reductive pentose phosphate cycle (Calvin cycle) in plants and cyanobacteria that perform oxygenic photosynthesis, (2) reductive citrate cycle in photosynthetic green sulfur bacteria and some chemolithoautotrophs, (3) 3-hydroxypropionate bi-cycle in photosynthetic green nonsulfur bacteria, two variants of 4-hydroxybutyrate pathways in Crenarchaeota called (4) hydroxypropionate-hydroxybutyrate cycle and (5) dicarboxylate-hydroxybutyrate cycle, and (6) reductive acetyl-CoA pathway in methanogenic bacteria.

Glycolysis (Embden-Meyerhof pathway), glucose => pyruvate (module M00001, complete in this genome):
1) alpha-D-Glucose => alpha-D-Glucose 6-phosphate. ATP + alpha-D-Glucose <=> ADP + alpha-D-Glucose 6-phosphate (R01786, EC 2.7.1.2). Catalysed by glucokinase: glk (BTHA_1334).
2) alpha-D-Glucose 6-phosphate <=> D-Fructose 6-phosphate (R13199, EC 5.3.1.9). Catalysed by glucose-6-phosphate isomerase: BTHA_1965.
3) D-Fructose 6-phosphate => D-Fructose 1,6-bisphosphate. ATP + D-Fructose 6-phosphate <=> ADP + D-Fructose 1,6-bisphosphate (R00756, EC 2.7.1.11). Catalysed by 6-phosphofructokinase 2: BTHA_4674.
4) D-Fructose 1,6-bisphosphate <=> Glycerone phosphate + D-Glyceraldehyde 3-phosphate (R01068, EC 4.1.2.13). Catalysed by fructose-bisphosphate aldolase, class II: fba (BTHA_3256).
5) Glycerone phosphate <=> D-Glyceraldehyde 3-phosphate. D-Glyceraldehyde 3-phosphate <=> Glycerone phosphate (R01015, EC 5.3.1.1). Catalysed by triosephosphate isomerase (TIM): tpiA (BTHA_2853).
6) D-Glyceraldehyde 3-phosphate <=> 3-Phospho-D-glyceroyl phosphate. D-Glyceraldehyde 3-phosphate + Orthophosphate + NAD+ <=> 3-Phospho-D-glyceroyl phosphate + NADH + H+ (R01061, EC 1.2.1.12). Catalysed by glyceraldehyde 3-phosphate dehydrogenase (phosphorylating): gap (BTHA_981).
7) 3-Phospho-D-glyceroyl phosphate <=> 3-Phospho-D-glycerate. ATP + 3-Phospho-D-glycerate <=> ADP + 3-Phospho-D-glyceroyl phosphate (R01512, EC 2.7.2.3). Catalysed by phosphoglycerate kinase: BTHA_3258.
8) 3-Phospho-D-glycerate <=> 2-Phospho-D-glycerate. 2-Phospho-D-glycerate <=> 3-Phospho-D-glycerate (R01518, EC 5.4.2.11). Catalysed by 2,3-bisphosphoglycerate-dependent phosphoglycerate mutase: gpmA (BTHA_17); 2,3-bisphosphoglycerate-dependent phosphoglycerate mutase: BTHA_1027.
9) 2-Phospho-D-glycerate <=> Phosphoenolpyruvate. 2-Phospho-D-glycerate <=> Phosphoenolpyruvate + H2O (R00658, EC 4.2.1.11). Catalysed by enolase 1/2/3: eno (BTHA_1698).
10) Phosphoenolpyruvate => Pyruvate. ATP + Pyruvate <=> ADP + Phosphoenolpyruvate (R00200, EC 2.7.1.40). Catalysed by pyruvate kinase: pyk (BTHA_3257), pyk (BTHA_4882).

Citrate cycle (TCA cycle, Krebs cycle) (module M00009, complete in this genome):
1) Acetyl-CoA + Oxaloacetate <=> Citrate. Citrate + CoA <=> Acetyl-CoA + H2O + Oxaloacetate (R00351, EC 2.3.3.1, 2.3.3.5). Catalysed by citrate synthase: BTHA_3169, gltA (BTHA_4428); 2-methylcitrate synthase: BTHA_5282.
2) Citrate => Isocitrate. Citrate <=> cis-Aconitate + H2O (R01325, EC 4.2.1.3). Catalysed by aconitate hydratase A / 2-methylisocitrate dehydratase: acnA (BTHA_4439). Then: Isocitrate <=> cis-Aconitate + H2O (R01900, EC 4.2.1.3). Catalysed by aconitate hydratase A / 2-methylisocitrate dehydratase: acnA. Alternatively: Citrate <=> Isocitrate (R01324, EC 4.2.1.3). Catalysed by aconitate hydratase A / 2-methylisocitrate dehydratase: acnA.
3) Isocitrate => 2-Oxoglutarate. Isocitrate + NADP+ <=> Oxalosuccinate + NADPH + H+ (R01899, EC 1.1.1.42). Catalysed by isocitrate dehydrogenase: icd (BTHA_3162). Then: Oxalosuccinate <=> 2-Oxoglutarate + CO2 (R00268, EC 1.1.1.42). Catalysed by isocitrate dehydrogenase: icd. Alternatively: Isocitrate + NADP+ <=> 2-Oxoglutarate + CO2 + NADPH + H+ (R00267, EC 1.1.1.42). Catalysed by isocitrate dehydrogenase: icd.
4) 2-Oxoglutarate + Enzyme N6-(lipoyl)lysine => [Dihydrolipoyllysine-residue succinyltransferase] S-succinyldihydrolipoyllysine. 2-Oxoglutarate + Thiamin diphosphate <=> 3-Carboxy-1-hydroxypropyl-ThPP + CO2 (R00621, EC 1.2.4.2). Catalysed by 2-oxoglutarate dehydrogenase E1 component: sucA (BTHA_2430). Then: 3-Carboxy-1-hydroxypropyl-ThPP + Enzyme N6-(lipoyl)lysine <=> [Dihydrolipoyllysine-residue succinyltransferase] S-succinyldihydrolipoyllysine + Thiamin diphosphate (R03316, EC 1.2.4.2). Catalysed by 2-oxoglutarate dehydrogenase E1 component: sucA. Alternatively: 2-Oxoglutarate + Enzyme N6-(lipoyl)lysine <=> [Dihydrolipoyllysine-residue succinyltransferase] S-succinyldihydrolipoyllysine + CO2 (R01700, EC 1.2.4.2). Catalysed by 2-oxoglutarate dehydrogenase E1 component: sucA.
5) [Dihydrolipoyllysine-residue succinyltransferase] S-succinyldihydrolipoyllysine => Succinyl-CoA + Enzyme N6-(dihydrolipoyl)lysine. Succinyl-CoA + Enzyme N6-(dihydrolipoyl)lysine <=> CoA + [Dihydrolipoyllysine-residue succinyltransferase] S-succinyldihydrolipoyllysine (R02570, EC 2.3.1.61). Catalysed by 2-oxoglutarate dehydrogenase E2 component (dihydrolipoamide succinyltransferase): sucB (BTHA_2429).
6) Enzyme N6-(dihydrolipoyl)lysine => Enzyme N6-(lipoyl)lysine. Enzyme N6-(dihydrolipoyl)lysine + NAD+ <=> Enzyme N6-(lipoyl)lysine + NADH + H+ (R07618, EC 1.8.1.4). Catalysed by dihydrolipoyl dehydrogenase: lpdA (BTHA_1670), lpdA (BTHA_2428), lpdA (BTHA_5169).
7) Succinyl-CoA <=> Succinate. ATP + Succinate + CoA <=> ADP + Orthophosphate + Succinyl-CoA (R00405, EC 6.2.1.5). Catalysed by succinyl-CoA synthetase alpha subunit: sucD (BTHA_3325); succinyl-CoA synthetase beta subunit: sucC (BTHA_3326). Alternatively: Succinyl-CoA + Acetate <=> Acetyl-CoA + Succinate (R10343, EC 2.8.3.18). Catalysed by succinyl-CoA:acetate CoA-transferase: BTHA_5558.
8) Succinate <=> Fumarate. Quinone + Succinate <=> Hydroquinone + Fumarate (R02164, EC 1.3.5.1). Catalysed by succinate dehydrogenase flavoprotein subunit: sdhA (BTHA_4431); succinate dehydrogenase iron-sulfur subunit: BTHA_4726; succinate dehydrogenase cytochrome b subunit: sdhC (BTHA_4433); succinate dehydrogenase membrane anchor subunit: sdhD (BTHA_4432).
9) Fumarate <=> (S)-Malate. (S)-Malate <=> Fumarate + H2O (R01082, EC 4.2.1.2). Catalysed by fumarate hydratase, class I: BTHA_5458; fumarate hydratase, class II: fumC (BTHA_1470).
10) (S)-Malate <=> Oxaloacetate. (S)-Malate + NAD+ <=> Oxaloacetate + NADH + H+ (R00342, EC 1.1.1.37). Catalysed by malate dehydrogenase: mdh (BTHA_3580), mdh (BTHA_4435).

Methylcitrate cycle (module M00982, complete in this genome):
1) Oxaloacetate + Propanoyl-CoA <=> 2-Methylcitrate. 2-Methylcitrate + CoA <=> Propanoyl-CoA + Oxaloacetate + H2O (R00931, EC 2.3.3.5). Catalysed by 2-methylcitrate synthase: BTHA_5282.
2) 2-Methylcitrate => 2-Methyl-trans-aconitate. 2-Methylcitrate <=> 2-Methyl-trans-aconitate + H2O (R11263, EC 4.2.1.117). Catalysed by 2-methylcitrate dehydratase (2-methyl-trans-aconitate forming): acnD (BTHA_5283).
3) 2-Methyl-trans-aconitate <=> (Z)-But-2-ene-1,2,3-tricarboxylate (R11264, EC 5.3.3.-). Catalysed by 2-methylaconitate isomerase: prpF (BTHA_5284).
  Alternative to steps 2-3: 2-Methylcitrate => (Z)-But-2-ene-1,2,3-tricarboxylate. 2-Methylcitrate <=> (Z)-But-2-ene-1,2,3-tricarboxylate + H2O (R04424, EC 4.2.1.79). Catalysed by 2-methylcitrate dehydratase: prpD (BTHA_4438), BTHA_5231.
4) (Z)-But-2-ene-1,2,3-tricarboxylate <=> (2S,3R)-3-Hydroxybutane-1,2,3-tricarboxylate. (2S,3R)-3-Hydroxybutane-1,2,3-tricarboxylate <=> (Z)-But-2-ene-1,2,3-tricarboxylate + H2O (R04425, EC 4.2.1.99). Catalysed by aconitate hydratase A / 2-methylisocitrate dehydratase: acnA.
5) (2S,3R)-3-Hydroxybutane-1,2,3-tricarboxylate <=> Succinate. (2S,3R)-3-Hydroxybutane-1,2,3-tricarboxylate <=> Pyruvate + Succinate (R00409, EC 4.1.3.30). Catalysed by isocitrate/methylisocitrate lyase: aceA (BTHA_1837); methylisocitrate lyase: prpB (BTHA_5281).
6) Succinate <=> Fumarate. Reaction R02164 (sdhA, BTHA_4726, sdhC, sdhD), as in step 8 of module M00009.
7) Fumarate <=> (S)-Malate. Reaction R01082 (BTHA_5458, fumC), as in step 9 of module M00009.
8) (S)-Malate <=> Oxaloacetate. Reaction R00342 (mdh), as in step 10 of module M00009.

Pentose phosphate pathway, oxidative phase, glucose-6P => ribulose-5P (module M00006, complete in this genome):
1) beta-D-Glucose 6-phosphate => D-Glucono-1,5-lactone 6-phosphate. beta-D-Glucose 6-phosphate + NADP+ <=> D-Glucono-1,5-lactone 6-phosphate + NADPH + H+ (R02736, EC 1.1.1.363, 1.1.1.49). Catalysed by glucose-6-phosphate 1-dehydrogenase: zwf (BTHA_1337). Alternatively: beta-D-Glucose 6-phosphate + NAD+ <=> D-Glucono-1,5-lactone 6-phosphate + NADH + H+ (R10907, EC 1.1.1.363). Catalysed by glucose-6-phosphate 1-dehydrogenase: zwf.
2) D-Glucono-1,5-lactone 6-phosphate => 6-Phospho-D-gluconate. D-Glucono-1,5-lactone 6-phosphate + H2O <=> 6-Phospho-D-gluconate (R02035, EC 3.1.1.31). Catalysed by 6-phosphogluconolactonase: BTHA_1335; 6-phosphogluconolactonase: BTHA_2939.
3) 6-Phospho-D-gluconate => D-Ribulose 5-phosphate. 6-Phospho-D-gluconate + NADP+ <=> D-Ribulose 5-phosphate + CO2 + NADPH + H+ (R01528, EC 1.1.1.44). Catalysed by 6-phosphogluconate dehydrogenase: gnd (BTHA_4462). Alternatively: 6-Phospho-D-gluconate + NAD+ <=> D-Ribulose 5-phosphate + CO2 + NADH + H+ (R10221, EC 1.1.1.343). Catalysed by 6-phosphogluconate dehydrogenase: gnd.

Glyoxylate cycle (module M00012, complete in this genome):
1) Acetyl-CoA + Oxaloacetate <=> Citrate. Reaction R00351 (BTHA_3169, gltA, BTHA_5282), as in step 1 of module M00009.
2) Citrate => cis-Aconitate. Reaction R01325 (acnA), as in step 2 of module M00009.
3) cis-Aconitate => Isocitrate. Reaction R01900 (acnA), as in step 2 of module M00009.
4) Isocitrate => Glyoxylate. Isocitrate <=> Succinate + Glyoxylate (R00479, EC 4.1.3.1). Catalysed by isocitrate/methylisocitrate lyase: aceA.
5) Acetyl-CoA + Glyoxylate <=> (S)-Malate. (S)-Malate + CoA <=> Acetyl-CoA + H2O + Glyoxylate (R00472, EC 2.3.3.9). Catalysed by malate synthase: aceB (BTHA_1833), glcB (BTHA_5413).
6) (S)-Malate <=> Oxaloacetate. Reaction R00342 (mdh), as in step 10 of module M00009.

Entner-Doudoroff pathway, glucose-6P => glyceraldehyde-3P + pyruvate (module M00008, complete in this genome):
1) beta-D-Glucose 6-phosphate => D-Glucono-1,5-lactone 6-phosphate. Reaction R02736 (zwf), as in step 1 of module M00006.
2) D-Glucono-1,5-lactone 6-phosphate => 6-Phospho-D-gluconate. Reaction R02035 (BTHA_1335, BTHA_2939), as in step 2 of module M00006.
3) 6-Phospho-D-gluconate => 2-Dehydro-3-deoxy-6-phospho-D-gluconate. 6-Phospho-D-gluconate <=> 2-Dehydro-3-deoxy-6-phospho-D-gluconate + H2O (R02036, EC 4.2.1.12). Catalysed by phosphogluconate dehydratase: edd (BTHA_1001).
4) 2-Dehydro-3-deoxy-6-phospho-D-gluconate <=> D-Glyceraldehyde 3-phosphate + Pyruvate (R05605, EC 4.1.2.14). Catalysed by 2-dehydro-3-deoxyphosphogluconate aldolase / (4S)-4-hydroxy-2-oxoglutarate aldolase: eda (BTHA_1002).

Glycine cleavage system (module M00621, complete in this genome):
1) Glycine + Lipoylprotein <=> [Protein]-S8-aminomethyldihydrolipoyllysine + CO2 (R03425, EC 1.4.4.2). Catalysed by glycine cleavage system P protein (glycine dehydrogenase): gcvP (BTHA_343).
2) [Protein]-S8-aminomethyldihydrolipoyllysine + Tetrahydrofolate <=> Dihydrolipoylprotein + 5,10-Methylenetetrahydrofolate + Ammonia (R04125, EC 2.1.2.10). Catalysed by glycine cleavage system T protein (aminomethyltransferase): gcvT (BTHA_345).
3) Dihydrolipoylprotein => Lipoylprotein. Dihydrolipoylprotein + NAD+ <=> Lipoylprotein + NADH + H+ (R03815, EC 1.8.1.4). Catalysed by dihydrolipoyl dehydrogenase: lpdA.
4) From the substrate of step 2: Glycine + Tetrahydrofolate => Ammonia + 5,10-Methylenetetrahydrofolate. Glycine + Tetrahydrofolate + NAD+ <=> 5,10-Methylenetetrahydrofolate + Ammonia + CO2 + NADH + H+ (R01221, EC 1.4.1.27). Catalysed by glycine cleavage system P protein (glycine dehydrogenase): gcvP; dihydrolipoyl dehydrogenase: lpdA; glycine cleavage system T protein (aminomethyltransferase): gcvT; glycine cleavage system H protein: gcvH (BTHA_344).

Serine biosynthesis, glycerate-3P => serine (module M00020, complete in this genome):
1) 3-Phospho-D-glycerate => 3-Phosphonooxypyruvate. 3-Phospho-D-glycerate + NAD+ <=> 3-Phosphonooxypyruvate + NADH + H+ (R01513, EC 1.1.1.95). Catalysed by D-3-phosphoglycerate dehydrogenase / 2-oxoglutarate reductase: BTHA_2803, BTHA_325, BTHA_4106.
2) 3-Phosphonooxypyruvate => O-Phospho-L-serine. O-Phospho-L-serine + 2-Oxoglutarate <=> 3-Phosphonooxypyruvate + L-Glutamate (R04173, EC 2.6.1.52). Catalysed by phosphoserine aminotransferase: serC (BTHA_1420), serC (BTHA_1805).
3) O-Phospho-L-serine => L-Serine. O-Phospho-L-serine + H2O <=> L-Serine + Orthophosphate (R00582, EC 3.1.3.3). Catalysed by phosphoserine phosphatase: serB (BTHA_2094), BTHA_4941.

Pentose phosphate pathway, non-oxidative phase, fructose-6P => ribose-5P (module M00007, complete in this genome):
1) D-Fructose 6-phosphate + D-Glyceraldehyde 3-phosphate <=> D-Erythrose 4-phosphate + D-Xylulose 5-phosphate. Reaction R01067.
2) D-Erythrose 4-phosphate + D-Fructose 6-phosphate <=> Sedoheptulose 7-phosphate + D-Glyceraldehyde 3-phosphate. Sedoheptulose 7-phosphate + D-Glyceraldehyde 3-phosphate <=> D-Erythrose 4-phosphate + D-Fructose 6-phosphate (R08575, EC 2.2.1.2). Catalysed by transaldolase: tal (BTHA_2953).
3) Sedoheptulose 7-phosphate + D-Glyceraldehyde 3-phosphate <=> D-Ribose 5-phosphate + D-Xylulose 5-phosphate. Reaction R01641.
4) D-Xylulose 5-phosphate <=> D-Ribulose 5-phosphate. D-Ribulose 5-phosphate <=> D-Xylulose 5-phosphate (R01529, EC 5.1.3.1). Catalysed by ribulose-phosphate 3-epimerase: rpe (BTHA_872).
5) D-Ribulose 5-phosphate <=> D-Ribose 5-phosphate. D-Ribose 5-phosphate <=> D-Ribulose 5-phosphate (R01056, EC 5.3.1.6). Catalysed by ribose 5-phosphate isomerase A: rpiA (BTHA_2391).

Phosphate acetyltransferase-acetate kinase pathway, acetyl-CoA => acetate (module M00579, complete in this genome):
1) Acetyl-CoA <=> Acetyl phosphate. Acetyl-CoA + Orthophosphate <=> CoA + Acetyl phosphate (R00230, EC 2.3.1.8). Catalysed by phosphate acetyltransferase: BTHA_4672.
2) Acetyl phosphate <=> Acetate. ATP + Acetate <=> ADP + Acetyl phosphate (R00315, EC 2.7.2.1). Catalysed by acetate kinase: ackA (BTHA_4673).

Reductive pentose phosphate cycle (Calvin cycle) (module M00165, partly present):
1) CO2 + D-Ribulose 1,5-bisphosphate => 3-Phospho-D-glycerate. Reaction R00024.
2) 3-Phospho-D-glycerate <=> 3-Phospho-D-glyceroyl phosphate. Reaction R01512 (BTHA_3258), as in step 7 of module M00001.
3) 3-Phospho-D-glyceroyl phosphate <=> D-Glyceraldehyde 3-phosphate. Reaction R01061 (gap), as in step 6 of module M00001.
4) D-Glyceraldehyde 3-phosphate <=> Glycerone phosphate. Reaction R01015 (tpiA), as in step 5 of module M00001.
5) D-Glyceraldehyde 3-phosphate + Glycerone phosphate <=> D-Fructose 1,6-bisphosphate. Reaction R01068 (fba), as in step 4 of module M00001.
6) D-Fructose 1,6-bisphosphate => D-Fructose 6-phosphate. D-Fructose 1,6-bisphosphate + H2O <=> D-Fructose 6-phosphate + Orthophosphate (R00762, EC 3.1.3.11). Catalysed by fructose-1,6-bisphosphatase I: BTHA_1390.
7) D-Fructose 6-phosphate + D-Glyceraldehyde 3-phosphate <=> D-Erythrose 4-phosphate + D-Xylulose 5-phosphate. Reaction R01067.
8) D-Erythrose 4-phosphate + Glycerone phosphate => Sedoheptulose 1,7-bisphosphate. Sedoheptulose 1,7-bisphosphate <=> Glycerone phosphate + D-Erythrose 4-phosphate (R01829, EC 4.1.2.13). Catalysed by fructose-bisphosphate aldolase, class II: fba.
9) From the product of step 7: D-Erythrose 4-phosphate + D-Fructose 6-phosphate <=> Sedoheptulose 7-phosphate + D-Glyceraldehyde 3-phosphate. Reaction R08575 (tal), as in step 2 of module M00007.
10) From the product of step 8: Sedoheptulose 1,7-bisphosphate => Sedoheptulose 7-phosphate. Reaction R01845.
11) Sedoheptulose 7-phosphate + D-Glyceraldehyde 3-phosphate <=> D-Ribose 5-phosphate + D-Xylulose 5-phosphate. Reaction R01641.
12) D-Ribose 5-phosphate <=> D-Ribulose 5-phosphate. Reaction R01056 (rpiA), as in step 5 of module M00007.
13) From the product of step 11: D-Xylulose 5-phosphate <=> D-Ribulose 5-phosphate. Reaction R01529 (rpe), as in step 4 of module M00007.
14) D-Ribulose 5-phosphate => D-Ribulose 1,5-bisphosphate. Reaction R01523.

Further reactions:
  Acetyl-CoA => Malonyl-CoA. ATP + Acetyl-CoA + HCO3- <=> ADP + Orthophosphate + Malonyl-CoA (R00742, EC 6.4.1.2). Catalysed by acetyl-CoA carboxylase, biotin carboxylase subunit: accC (BTHA_949); acetyl-CoA carboxylase carboxyl transferase subunit alpha: accA (BTHA_1782), accA (BTHA_5777); acetyl-CoA carboxylase carboxyl transferase subunit beta: accD (BTHA_4411); acetyl-CoA carboxylase biotin carboxyl carrier protein: accB (BTHA_950).
  3-Hydroxypropionyl-CoA => Propenoyl-CoA. 3-Hydroxypropionyl-CoA <=> Propenoyl-CoA + H2O (R03045, EC 4.2.1.17). Catalysed by 3-hydroxyacyl-CoA dehydrogenase / enoyl-CoA hydratase / 3-hydroxybutyryl-CoA epimerase: BTHA_477.
  Crotonoyl-CoA <=> (S)-3-Hydroxybutanoyl-CoA. (S)-3-Hydroxybutanoyl-CoA <=> Crotonoyl-CoA + H2O (R03026, EC 4.2.1.17). Catalysed by 3-hydroxyacyl-CoA dehydrogenase / enoyl-CoA hydratase / 3-hydroxybutyryl-CoA epimerase: BTHA_477.
  (S)-3-Hydroxybutanoyl-CoA <=> Acetoacetyl-CoA. (S)-3-Hydroxybutanoyl-CoA + NAD+ <=> Acetoacetyl-CoA + NADH + H+ (R01975, EC 1.1.1.35). Catalysed by 3-hydroxyacyl-CoA dehydrogenase / enoyl-CoA hydratase / 3-hydroxybutyryl-CoA epimerase: BTHA_477; 3-hydroxyacyl-CoA dehydrogenase: BTHA_3417.
  Acetoacetyl-CoA <=> Acetyl-CoA. 2 Acetyl-CoA <=> CoA + Acetoacetyl-CoA (R00238, EC 2.3.1.9). Catalysed by acetyl-CoA C-acetyltransferase: BTHA_1977, BTHA_2086, BTHA_89.
  Pyruvate => Phosphoenolpyruvate. ATP + Pyruvate + H2O <=> AMP + Phosphoenolpyruvate + Orthophosphate (R00199, EC 2.7.9.2). Catalysed by pyruvate, water dikinase: ppsA (BTHA_1885).
  Phosphoenolpyruvate => Oxaloacetate. Orthophosphate + Oxaloacetate <=> H2O + Phosphoenolpyruvate + CO2 (R00345, EC 4.1.1.31). Catalysed by phosphoenolpyruvate carboxylase: BTHA_3038.
  Acetoacetyl-CoA <=> (R)-3-Hydroxybutanoyl-CoA. (R)-3-Hydroxybutanoyl-CoA + NADP+ <=> Acetoacetyl-CoA + NADPH + H+ (R01977, EC 1.1.1.36). Catalysed by acetoacetyl-CoA reductase: phbB-1 (BTHA_2087), phbB-1 (BTHA_4631).
  Hydrogen peroxide => Oxygen. 2 Hydrogen peroxide <=> Oxygen + 2 H2O (R00009, EC 1.11.1.6). Catalysed by catalase: BTHA_485.
  Glycine => L-Serine. 5,10-Methylenetetrahydrofolate + Glycine + H2O <=> Tetrahydrofolate + L-Serine (R00945, EC 2.1.2.1). Catalysed by glycine hydroxymethyltransferase: BTHA_1163, glyA2 (BTHA_5591).
  Acetate => Acetyl-CoA. ATP + Acetate + CoA <=> AMP + Diphosphate + Acetyl-CoA (R00235, EC 6.2.1.1). Catalysed by acetyl-CoA synthetase: BTHA_2588, BTHA_4171, acs (BTHA_5461), BTHA_5655.
  10-Formyltetrahydrofolate => 5,10-Methenyltetrahydrofolate. 5,10-Methenyltetrahydrofolate + H2O <=> 10-Formyltetrahydrofolate + H+ (R01655, EC 3.5.4.9). Catalysed by methylenetetrahydrofolate dehydrogenase (NADP+) / methenyltetrahydrofolate cyclohydrolase: BTHA_1665.
  5,10-Methenyltetrahydrofolate => 5,10-Methylenetetrahydrofolate. 5,10-Methylenetetrahydrofolate + NADP+ <=> 5,10-Methenyltetrahydrofolate + NADPH (R01220, EC 1.5.1.5). Catalysed by methylenetetrahydrofolate dehydrogenase (NADP+) / methenyltetrahydrofolate cyclohydrolase: BTHA_1665.
  5,10-Methylenetetrahydrofolate => 5-Methyltetrahydrofolate. 5-Methyltetrahydrofolate + NAD+ <=> 5,10-Methylenetetrahydrofolate + NADH + H+ (R07168, EC 1.5.1.54). Catalysed by methylenetetrahydrofolate reductase (NADH): metF (BTHA_596).
  3-Oxopropanoate => Acetyl-CoA. 3-Oxopropanoate + CoA + NAD+ <=> Acetyl-CoA + CO2 + NADH + H+ (R00705, EC 1.2.1.18, 1.2.1.27). Catalysed by malonate-semialdehyde dehydrogenase (acetylating) / methylmalonate-semialdehyde dehydrogenase: mmsA (BTHA_403), mmsA (BTHA_5656), mmsA (BTHA_5801).
  3-Oxopropanoate => Acetyl-CoA. 3-Oxopropanoate + CoA + NADP+ <=> Acetyl-CoA + CO2 + NADPH + H+ (R00706, EC 1.2.1.18). Catalysed by malonate-semialdehyde dehydrogenase (acetylating) / methylmalonate-semialdehyde dehydrogenase: mmsA.
  Glycerone => Glycerone phosphate. ATP + Glycerone <=> ADP + Glycerone phosphate (R01011, EC 2.7.1.29). Catalysed by triose/dihydroxyacetone kinase / FAD-AMP lyase (cyclizing): dak (BTHA_2160).
  L-Serine => O-Acetyl-L-serine. L-Serine + Acetyl-CoA <=> O-Acetyl-L-serine + CoA (R00586, EC 2.3.1.30). Catalysed by serine O-acetyltransferase: cysE (BTHA_1775), BTHA_5054.
  D-Ribose 5-phosphate <=> 5-Phospho-alpha-D-ribose 1-diphosphate. ATP + D-Ribose 5-phosphate <=> AMP + 5-Phospho-alpha-D-ribose 1-diphosphate (R01049, EC 2.7.6.1). Catalysed by ribose-phosphate pyrophosphokinase: prs (BTHA_3509), prs (BTHA_4181).
  2-Oxoglutarate <=> L-Glutamate. L-Glutamate + NADP+ + H2O <=> 2-Oxoglutarate + Ammonia + NADPH + H+ (R00248, EC 1.4.1.3). Catalysed by glutamate dehydrogenase (NAD(P)+): BTHA_1008.
  Pyruvate => Acetyl-CoA. Pyruvate + CoA + NAD+ <=> Acetyl-CoA + CO2 + NADH + H+ (R00209, EC 1.2.1.104). Catalysed by pyruvate dehydrogenase E1 component subunit alpha: pdhA (BTHA_4170); pyruvate dehydrogenase E1 component subunit beta: pDH2 (BTHA_4169); pyruvate dehydrogenase E1 component: aceE (BTHA_1668), aceE (BTHA_4424); dihydrolipoyl dehydrogenase: lpdA; pyruvate dehydrogenase E2 component (dihydrolipoyllysine-residue acetyltransferase): aceF (BTHA_1669), BTHA_4168.
  Succinate semialdehyde <=> 4-Hydroxybutanoic acid. 4-Hydroxybutanoic acid + NAD+ <=> Succinate semialdehyde + NADH + H+ (R01644, EC 1.1.1.61). Catalysed by 4-hydroxybutyrate dehydrogenase: BTHA_2523.
  Crotonoyl-CoA => Butanoyl-CoA. Butanoyl-CoA + NAD+ <=> Crotonoyl-CoA + NADH + H+ (R01171, EC 1.3.1.44). Catalysed by enoyl-[acyl-carrier protein] reductase / trans-2-enoyl-CoA reductase (NAD+): BTHA_2540.
  (S)-3-Hydroxybutanoyl-CoA <=> Acetoacetyl-CoA. (S)-3-Hydroxybutanoyl-CoA + NADP+ <=> Acetoacetyl-CoA + NADPH + H+ (R01976, EC 1.1.1.157). Catalysed by 3-hydroxybutyryl-CoA dehydrogenase: BTHA_4748.
  2-Oxoglutarate => Succinyl-CoA. 2-Oxoglutarate + CoA + NAD+ <=> Succinyl-CoA + CO2 + NADH + H+ (R08549, EC 1.2.1.105). Catalysed by 2-oxoglutarate dehydrogenase E1 component: sucA; dihydrolipoyl dehydrogenase: lpdA; 2-oxoglutarate dehydrogenase E2 component (dihydrolipoamide succinyltransferase): sucB.
  alpha-D-Glucose 6-phosphate <=> beta-D-Fructose 6-phosphate (R02740, EC 5.3.1.9). Catalysed by glucose-6-phosphate isomerase: BTHA_1965.
  L-Serine => Ammonia + Pyruvate. L-Serine <=> Pyruvate + Ammonia (R00220, EC 4.3.1.17, 4.3.1.19). Catalysed by L-serine dehydratase: BTHA_341, BTHA_4097; threonine dehydratase: psdht (BTHA_1922), ilvA (BTHA_3433), ilvA (BTHA_4007).
  Ammonia => Carbamoyl phosphate. ATP + Ammonia + HCO3- <=> ADP + Carbamoyl phosphate + H2O (R00150, EC 2.7.2.2). Catalysed by carbamate kinase: arcC (BTHA_2264).
  Formate => CO2. Formate + NAD+ <=> H+ + CO2 + NADH (R00519, EC 1.17.1.9). Catalysed by formate dehydrogenase major subunit: BTHA_1409, BTHA_4387, BTHA_4388; formate dehydrogenase iron-sulfur subunit: BTHA_1410, fdxH (BTHA_4386); formate dehydrogenase subunit delta: BTHA_1408; formate dehydrogenase subunit gamma: BTHA_1411, BTHA_4385.
  D-Gluconic acid => 6-Phospho-D-gluconate. ATP + D-Gluconic acid <=> ADP + 6-Phospho-D-gluconate (R01737, EC 2.7.1.12). Catalysed by gluconokinase: BTHA_4734.
  Formaldehyde => Formate. S-Formylglutathione + H2O <=> Formate + Glutathione (R00527, EC 3.1.2.12). Catalysed by S-formylglutathione hydrolase: fghA (BTHA_3234).
  Formaldehyde => Formate. Formaldehyde + NAD+ + H2O <=> Formate + NADH + H+ (R00604, EC 1.2.1.46). Catalysed by glutathione-independent formaldehyde dehydrogenase: fdhA (BTHA_5589).
  Formaldehyde => Formate. S-(Hydroxymethyl)glutathione + NAD+ <=> S-Formylglutathione + NADH + H+ (R06983, EC 1.1.1.284). Catalysed by S-(hydroxymethyl)glutathione dehydrogenase / alcohol dehydrogenase: BTHA_3235.

Modules complete in this genome:
  Serine biosynthesis, glycerate-3P => serine (M00020)
  Citrate cycle, first carbon oxidation, oxaloacetate => 2-oxoglutarate (M00010)
  Citrate cycle, second carbon oxidation, 2-oxoglutarate => oxaloacetate (M00011)
  Glyoxylate cycle (M00012)
  Glycolysis, core module involving three-carbon compounds (M00002)
  PRPP biosynthesis, ribose-5P => PRPP (M00005)
  Pentose phosphate pathway, oxidative phase, glucose-6P => ribulose-5P (M00006)
  Glycolysis (Embden-Meyerhof pathway), glucose => pyruvate (M00001)
  Pentose phosphate pathway, non-oxidative phase, fructose-6P => ribose-5P (M00007)
  Entner-Doudoroff pathway, glucose-6P => glyceraldehyde-3P + pyruvate (M00008)
  Citrate cycle (TCA cycle, Krebs cycle) (M00009)
  Glycine cleavage system (M00621)
  Phosphate acetyltransferase-acetate kinase pathway, acetyl-CoA => acetate (M00579)
  CAM (Crassulacean acid metabolism), dark (M00168)
  Pyruvate oxidation, pyruvate => acetyl-CoA (M00307)
  Methylcitrate cycle (M00982)
